# Pinene, camphor and geraniol degradation - Rickettsia prowazekii Madrid E
KEGG pathway rpr00907
Organism: Rickettsia prowazekii Madrid E (Prokaryotes > Bacteria > Alphaproteobacteria > Rickettsia)
Derived from the reference map by orthology, which does not show that the pathway is active here.
Class: Metabolism > Metabolism of terpenoids and polyketides

Reactions:
- (2E)-5-Methylhexa-2,4-dienoyl-CoA => 3-Hydroxy-5-methylhex-4-enoyl-CoA. (2E)-5-Methylhexa-2,4-dienoyl-CoA + H2O <=> 3-Hydroxy-5-methylhex-4-enoyl-CoA (R08093, EC 4.2.1.17). Catalysed by 3-hydroxyacyl-CoA dehydrogenase / enoyl-CoA hydratase / 3-hydroxybutyryl-CoA epimerase: RP560.
- 3-Hydroxy-5-methylhex-4-enoyl-CoA => 5-Methyl-3-oxo-4-hexenoyl-CoA. 3-Hydroxy-5-methylhex-4-enoyl-CoA + NAD+ <=> 5-Methyl-3-oxo-4-hexenoyl-CoA + NADH + H+ (R08094, EC 1.1.1.35). Catalysed by 3-hydroxyacyl-CoA dehydrogenase / enoyl-CoA hydratase / 3-hydroxybutyryl-CoA epimerase: RP560.
- cis-2-Methyl-5-isopropylhexa-2,5-dienoyl-CoA => 3-Hydroxy-2,6-dimethyl-5-methylene-heptanoyl-CoA. cis-2-Methyl-5-isopropylhexa-2,5-dienoyl-CoA + H2O <=> 3-Hydroxy-2,6-dimethyl-5-methylene-heptanoyl-CoA (R06411, EC 4.2.1.17). Catalysed by 3-hydroxyacyl-CoA dehydrogenase / enoyl-CoA hydratase / 3-hydroxybutyryl-CoA epimerase: RP560.
- trans-2-Methyl-5-isopropylhexa-2,5-dienoyl-CoA => 3-Hydroxy-2,6-dimethyl-5-methylene-heptanoyl-CoA. trans-2-Methyl-5-isopropylhexa-2,5-dienoyl-CoA + H2O <=> 3-Hydroxy-2,6-dimethyl-5-methylene-heptanoyl-CoA (R06412, EC 4.2.1.17). Catalysed by 3-hydroxyacyl-CoA dehydrogenase / enoyl-CoA hydratase / 3-hydroxybutyryl-CoA epimerase: RP560.
